Starch and sucrose metabolism in Escherichia coli O103H25 str CVM9340
Subsystem of AGORA2 Escherichia coli O103H25 str CVM9340, a genome-scale metabolic model of Escherichia coli O103H25 str CVM9340, version 2.01. It holds 27 reactions and 35 genes.

- cellobiose + Water -> 2 D-glucose in the cytosol. 1,4-beta-D-Glucan glucohydrolase (EC 3.2.1.21), encoded by WP_000871463.1. MetaNetX MNXR6106.
- Water + alpha-Methyl-D-glucoside <-> D-glucose + methanol in the cytosol. beta-glucosidase (methyl-alpha-D-glucoside) (EC 3.2.1.21), encoded by WP_000871463.1. MetaNetX MNXR94312.
- Water + beta-Methylglucoside <-> D-glucose + methanol in the cytosol. beta-glucosidase (EC 3.2.1.21), encoded by WP_000871463.1. MetaNetX MNXR94313.
- Maltose + hydrogenphosphate <-> beta D-Glucose 1-phosphate + D-glucose in the cytosol. Maltose phosphorylase (EC 2.4.1.8), encoded by BD78_RS04805 and BD78_RS04805. MetaNetX MNXR93724.
- hydrogenphosphate + Trehalose <-> beta D-Glucose 1-phosphate + D-glucose in the cytosol. alpha,alpha-Trehalose:orthophosphate beta-D-glucosyltransferase (EC 2.4.1.64), encoded by BD78_RS04805 and BD78_RS04805. MetaNetX MNXR93767.
- 2 Sucrose <-> 1F-beta-D-Fructosylsucrose + D-glucose in the cytosol. Sucrose:sucrose 1F-beta-D-fructosyltransferase, encoded by BD78_RS11850 or WP_001297200.1.
- ATP + cellobiose -> 6-Phospho-beta-D-glucosyl-(1,4)-D-glucose + ADP + proton in the cytosol. beta-glucoside kinase, cellobiose kinase, encoded by BD78_RS15525 or WP_001116551.1. MetaNetX MNXR26477.
- ADP alpha-D-glucoside(2-) -> ADP + Glycogen + proton in the cytosol. glycogen synthase (ADPGlc) (EC 2.4.1.21), encoded by BD78_RS24120. MetaNetX MNXR80378.
- Glycogen + hydrogenphosphate -> D-Glucose 1-phosphate in the cytosol. glycogen phosphorylase, encoded by (BD78_RS24190 or WP_000081909.1) or (BD78_RS24125 or WP_000993449.1). MetaNetX MNXR93939.
- 3-Phospho-D-glyceroyl phosphate + D-Glucose 1-phosphate -> 3-Phospho-D-glycerate + Alpha-D-Glucose 1,6-bisphosphate in the cytosol. 3 phospho D glyceroyl phosphate alpha D glucose 1 phosphate 6 phosphotransferase, encoded by BD78_RS04385.
- 2 D-Glucose 1-phosphate + proton -> Alpha-D-Glucose 1,6-bisphosphate + D-glucose in the cytosol. D Glucose 1 phosphate D glucose 1 phosphate 6 phosphotransferase irreversible, encoded by WP_001296796.1.
- maltopentaose + hydrogenphosphate <-> D-Glucose 1-phosphate + Maltotetraose in the cytosol. Maltodextrin phosphorylase (maltopentaose) (EC 2.4.1.1), encoded by WP_000081909.1 or BD78_RS24190. MetaNetX MNXR83380.
- Maltohexaose + hydrogenphosphate <-> D-Glucose 1-phosphate + maltopentaose in the cytosol. Maltodextrin phosphorylase (maltohexaose) (EC 2.4.1.1), encoded by BD78_RS24190 or WP_000081909.1. MetaNetX MNXR39735.
- maltoheptaose + hydrogenphosphate <-> D-Glucose 1-phosphate + Maltohexaose in the cytosol. Maltodextrin phosphorylase (maltoheptaose) (EC 2.4.1.1), encoded by BD78_RS24190 or WP_000081909.1. MetaNetX MNXR39736.
- Maltose + Maltohexaose -> D-glucose + maltoheptaose in the cytosol. Amylomaltase (maltohexaose) (EC 2.4.1.25), encoded by BD78_RS24195. MetaNetX MNXR94166.
- Maltose + maltopentaose -> D-glucose + Maltohexaose in the cytosol. Amylomaltase (maltopentaose) (EC 2.4.1.25), encoded by BD78_RS24195. MetaNetX MNXR94165.
- Maltose + Maltotetraose -> D-glucose + maltopentaose in the cytosol. Amylomaltase (maltotetraose) (EC 2.4.1.25), encoded by BD78_RS24195. MetaNetX MNXR94164.
- Water + Maltose 6-phosphate -> D-Glucose 6-phosphate + D-glucose in the cytosol. maltose-6-phosphate hydrolase (EC 3.2.1.122), encoded by BD78_RS01725. MetaNetX MNXR93691.
- D-Glucose 6-phosphate + UDPglucose -> proton + alpha,alpha-Trehalose 6-phosphate + UDP in the cytosol. alpha,alpha-trehalose-phosphate synthase (UDP-forming) (EC 2.4.1.15), encoded by BD78_RS16400. MetaNetX MNXR69996.
- Water + alpha,alpha-Trehalose 6-phosphate -> D-Glucose 6-phosphate + D-glucose in the cytosol. trehalose-6-phosphate hydrolase (EC 3.2.1.93), encoded by BD78_RS00195. MetaNetX MNXR93690.
- Water + alpha,alpha-Trehalose 6-phosphate -> hydrogenphosphate + Trehalose in the cytosol. trehalose-phosphatase (EC 3.1.3.12), encoded by BD78_RS16405. MetaNetX MNXR5121.
- Trehalose <-> Maltose in the cytosol. maltose trehalose isomerase (EC 5.4.99.16), encoded by BD78_RS13450 or WP_000064232.1. MetaNetX MNXR3648.
- Maltose + maltotriose -> D-glucose + Maltotetraose in the cytosol. Amylomaltase (maltotriose) (EC 2.4.1.25), encoded by BD78_RS24195. MetaNetX MNXR94163.
- Water + Maltose -> 2 D-glucose in the cytosol. Alpha-Glucosidase (EC 3.2.1.20), encoded by WP_000695479.1 or BD78_RS23100 or (WP_000281543.1 or BD78_RS09435 or BD78_RS06475 or WP_000649006.1). KEGG R00028; MetaNetX MNXR101350.
- Acetyl-CoA + Maltose <-> Acetyl-maltose + Coenzyme A in the cytosol. maltose O-acetyltransferase (EC 2.3.1.79), encoded by BD78_RS22805 or WP_000102542.1. MetaNetX MNXR3392.
- Water + Trehalose -> 2 D-glucose in the cytosol. Alpha, Alpha-Trehalase (EC 3.2.1.28), encoded by (WP_000934225.1 or WP_000841716.1 or BD78_RS00695) or BD78_RS01190 or (WP_000945887.1 or BD78_RS21330). KEGG R06103; MetaNetX MNXR95163.
- Water + UDPglucose -> D-Glucose 1-phosphate + 2 proton + UMP in the cytosol. UDPglucose Pyrophosphohydrolase (EC 3.6.1.45, 3.6.1.8, 3.6.1.9), encoded by BD78_RS08115. KEGG R00287; MetaNetX MNXR105070.